# Vitamin B6 metabolism - Capnocytophaga sp. H2931
KEGG pathway capq00750
Organism: Capnocytophaga sp. H2931 (Prokaryotes > Bacteria > Bacteroidota > Capnocytophaga)
Genes are placed on KEGG's reference pathway by orthology. The organism may not use every step.
Class: Metabolism > Metabolism of cofactors and vitamins

[Reactions]
- 2-Oxo-3-hydroxy-4-phosphobutanoate <=> O-Phospho-4-hydroxy-L-threonine. O-Phospho-4-hydroxy-L-threonine + 2-Oxoglutarate <=> 2-Oxo-3-hydroxy-4-phosphobutanoate + L-Glutamate (R05085, EC 2.6.1.52). Catalysed by phosphoserine aminotransferase: CGC52_02135.
- 3-Amino-2-oxopropyl phosphate => Pyridoxine phosphate. 3-Amino-2-oxopropyl phosphate + 1-Deoxy-D-xylulose 5-phosphate <=> Pyridoxine phosphate + Orthophosphate + 2 H2O (R05838, EC 2.6.99.2). Catalysed by pyridoxine 5-phosphate synthase: CGC52_07535.
- Pyridoxine phosphate => Pyridoxal phosphate. Pyridoxine phosphate + Oxygen <=> Hydrogen peroxide + Pyridoxal phosphate (R00278, EC 1.4.3.5). Catalysed by pyridoxamine 5'-phosphate oxidase: pdxH (CGC52_02355).
- Pyridoxine <=> Pyridoxal. Pyridoxine + Oxygen <=> Pyridoxal + Hydrogen peroxide (R01711, EC 1.4.3.5). Catalysed by pyridoxamine 5'-phosphate oxidase: pdxH.
- Pyridoxamine phosphate => Pyridoxal phosphate. Pyridoxamine phosphate + H2O + Oxygen <=> Pyridoxal phosphate + Ammonia + Hydrogen peroxide (R00277, EC 1.4.3.5). Catalysed by pyridoxamine 5'-phosphate oxidase: pdxH.
- Pyridoxamine <=> Pyridoxal. Pyridoxamine + H2O + Oxygen <=> Pyridoxal + Ammonia + Hydrogen peroxide (R01710, EC 1.4.3.5). Catalysed by pyridoxamine 5'-phosphate oxidase: pdxH.
